One subsystem of Gut microbiome atlas model msp_0884, a genome-scale metabolic model of Veillonella atypica (metagenomic species pangenome msp_0884): 70 reactions.
The model file names no subsystems; reactions are grouped by the subsystem or pathway that their identifiers have in BiGG, VMH, KEGG or MetaCyc, so a group may be only a fragment of its pathway.

- H2O + ATP -> ADP + Phosphate + H+ in the cytosol. ATP phosphohydrolase (protein-secreting) (EC 3.6.1.3, 3.6.1.5, 3.6.1.8, 3.6.1.15, 3.6.3.1, 3.6.3.2, 3.6.3.3, 3.6.3.4, 3.6.3.5, 3.6.3.6, 3.6.3.7, 3.6.3.8, 3.6.3.9, 3.6.3.10, 3.6.3.11, 3.6.3.12, 3.6.3.14, 3.6.3.15, 3.6.3.16, 3.6.3.17, 3.6.3.18, 3.6.3.19, 3.6.3.20, 3.6.3.21, 3.6.3.22, 3.6.3.23, 3.6.3.24, 3.6.3.25, 3.6.3.26, 3.6.3.27, 3.6.3.28, 3.6.3.29, 3.6.3.30, 3.6.3.31, 3.6.3.32, 3.6.3.33, 3.6.3.34, 3.6.3.35, 3.6.3.36, 3.6.3.37, 3.6.3.38, 3.6.3.39, 3.6.3.40, 3.6.3.41, 3.6.3.42, 3.6.3.43, 3.6.3.44, 3.6.3.46, 3.6.3.47, 3.6.3.48, 3.6.3.49, 3.6.3.50, 3.6.3.51, 3.6.3.52, 3.6.3.53, 3.6.4.1, 3.6.4.2, 3.6.4.3, 3.6.4.4, 3.6.4.5, 3.6.4.6, 3.6.4.7, 3.6.4.8, 3.6.4.9, 3.6.4.10, 3.6.4.11, 3.6.1.-), no gene assigned.
- ATP + AMP <-> 2 ADP in the cytosol. ATP:AMP phosphotransferase (EC 2.7.4.3), no gene assigned.
- H2O + AMP <-> ribose-5-phosphate + Adenine in the cytosol. AMP phosphoribohydrolase (EC 3.2.2.4), no gene assigned.
- PRPP + Adenine -> PPi + AMP in the cytosol. AMP:pyrophosphate phosphoribosyltransferase (EC 2.4.2.7, 2.4.2.8), no gene assigned.
- H2O + Adenosine <-> D-Ribose + Adenine in the cytosol. Adenosine ribohydrolase (EC 3.2.2.1, 3.2.2.7, 3.2.2.8), no gene assigned.
- H2O + Guanosine <-> D-Ribose + Guanine in the cytosol. Guanosine ribohydrolase (EC 3.2.2.1, 3.2.2.8), no gene assigned.
- H2O + Inosine <-> D-Ribose + HYXN in the cytosol. Inosine ribohydrolase (EC 3.2.2.1, 3.2.2.2, 3.2.2.8), no gene assigned.
- H2O + Xanthosine <-> D-Ribose + XAN in the cytosol. Xanthosine ribohydrolase (EC 3.2.2.1, 3.2.2.8), no gene assigned.
- H2O + NAD + HYXN <-> NADH + H+ + XAN in the cytosol. Xanthine:NAD+ oxidoreductase (EC 1.17.1.4, 1.1.1.204), no gene assigned.
- H2O + NAD + XAN -> NADH + H+ + Urate in the cytosol. xanthine:NAD+ oxidoreductase (EC 1.17.1.4, 1.1.1.204), no gene assigned.
- PRPP + XAN -> PPi + XMP in the cytosol. XMP:pyrophosphate phosphoribosyltransferase (EC 2.4.2.22, 2.4.2.8), no gene assigned.
- H2O + NAD + IMP <-> NADH + H+ + XMP in the cytosol. IMP:NAD+ oxidoreductase (EC 1.1.1.205), no gene assigned.
- ATP + NH3 + XMP <-> PPi + AMP + H+ + GMP in the cytosol. Xanthosine-5'-phosphate:ammonia ligase (AMP-forming) (EC 6.3.4.1, 6.3.5.2), no gene assigned.
- ATP + GMP <-> ADP + GDP in the cytosol. ATP:(d)GMP phosphotransferase (EC 2.7.4.8), no gene assigned.
- NADPH + 2 H+ + GMP -> NADP + NH3 + IMP in the cytosol. NADH:guanosine-5'-phosphate oxidoreductase(deaminating) (EC 1.6.6.8, 1.7.1.7), no gene assigned.
- H2O + IMP -> Phosphate + H+ + Inosine in the cytosol. Inosine 5'-monophosphate phosphohydrolase (EC 3.1.3.5, 3.1.3.5), no gene assigned.
- Phosphate + H+ + Inosine <-> HYXN + Ribose 1-phosphate in the cytosol. inosine:orthophosphate ribosyltransferase (EC 2.4.2.1, 2.4.2.15), no gene assigned.
- PRPP + HYXN -> PPi + IMP in the cytosol. IMP:pyrophosphate phosphoribosyltransferase (EC 2.4.2.8), no gene assigned.
- H2O + IMP <-> FAICAR in the cytosol. IMP 1,2-hydrolase (decyclizing) (EC 3.5.4.10), no gene assigned.
- GTP + L-Aspartate + IMP <-> Phosphate + GDP + 2 H+ + Adenylosuccinate in the cytosol. IMP:L-aspartate ligase (GDP-forming) (EC 6.3.4.4), no gene assigned.
- Adenylosuccinate <-> AMP + Fumarate in the cytosol. N6-(1,2-Dicarboxyethyl)AMP AMP-lyase (EC 4.3.2.2), no gene assigned.
- SAICAR <-> Fumarate + AICAR in the cytosol. 1-(5'-Phosphoribosyl)-5-amino-4-(N-succinocarboxamide)-imidazole (EC 4.3.2.2), no gene assigned.
- 10-Formyltetrahydrofolate + AICAR -> Tetrahydrofolate + FAICAR in the cytosol. 10-Formyltetrahydrofolate:5'-phosphoribosyl-5-amino-4- (EC 2.1.2.3), no gene assigned.
- Phosphate + H+ + Deoxyinosine <-> HYXN + deoxyribose-1-phosphate in the cytosol. Deoxyinosine:orthophosphate ribosyltransferase (EC 2.4.2.1, 2.4.2.4), no gene assigned.
- Phosphate + H+ + Deoxyguanosine <-> Guanine + deoxyribose-1-phosphate in the cytosol. Deoxyguanosine:orthophosphate ribosyltransferase (EC 2.4.2.1, 2.4.2.4), no gene assigned.
- PRPP + Guanine -> PPi + GMP in the cytosol. GMP:pyrophosphate phosphoribosyltransferase (EC 2.4.2.7, 2.4.2.8, 2.4.2.22), no gene assigned.
- H2O + GMP -> Phosphate + H+ + Guanosine in the cytosol. Guanosine 5'-monophosphate phosphohydrolase (EC 3.1.3.5, 3.1.3.5), no gene assigned.
- Phosphate + H+ + Guanosine <-> Guanine + Ribose 1-phosphate in the cytosol. guanosine:orthophosphate ribosyltransferase (EC 2.4.2.1, 2.4.2.15), no gene assigned.
- Phosphate + H+ + Adenosine <-> Adenine + Ribose 1-phosphate in the cytosol. Adenosine:orthophosphate ribosyltransferase (EC 2.4.2.1), no gene assigned.
- Phosphate + H+ + Deoxyadenosine <-> Adenine + deoxyribose-1-phosphate in the cytosol. Deoxyadenosine:orthophosphate ribosyltransferase (EC 2.4.2.1, 2.4.2.4), no gene assigned.
- Phosphate + H+ + Xanthosine <-> XAN + Ribose 1-phosphate in the cytosol. Xanthosine:orthophosphate ribosyltransferase (EC 2.4.2.1), no gene assigned.
- H2O + ATP + L-Glutamine + XMP -> PPi + AMP + L-Glutamate + H+ + GMP in the cytosol. Xanthosine-5'-phosphate:L-glutamine amido-ligase (AMP-forming) (EC 6.3.5.2), no gene assigned.
- H2O + XMP -> Phosphate + H+ + Xanthosine in the cytosol. Xanthosine 5'-phosphate phosphohydrolase (EC 3.1.3.5, 3.1.3.5), no gene assigned.
- H2O + AMP -> Phosphate + H+ + Adenosine in the cytosol. Adenosine 5'-monophosphate phosphohydrolase (EC 3.1.3.5, 3.1.3.5), no gene assigned.
- H2O + cAMP -> AMP in the cytosol. Adenosine 3',5'-phosphate 5'-nucleotidohydrolase (EC 3.1.4.17), no gene assigned.
- ATP + GDP <-> ADP + GTP in the cytosol. ATP:nucleoside-diphosphate phosphatransferase (EC 2.7.4.6), no gene assigned.
- ATP + NDP <-> ADP + NTP in the cytosol. ATP:nucleoside-diphosphate phosphatransferase (EC 2.7.4.6), no gene assigned.
- H2O + GTP -> PPi + GMP in the cytosol. Guanosine 5'-triphosphate pyrophosphohydrolase (EC 3.6.1.8, 3.6.1.19), no gene assigned.
- ATP + GTP -> AMP + Guanosine 5'-triphosphate,3'-diphosphate in the cytosol. ATP:GTP 3'-pyrophosphotransferase (EC 2.7.6.5), no gene assigned.
- H2O + Guanosine 5'-triphosphate,3'-diphosphate -> Phosphate + H+ + Guanosine 3',5'-bis(diphosphate) in the cytosol. Guanosine 3'-diphosphate 5'-triphosphate 5'-phosphohydrolase (EC 3.6.1.11, 3.6.1.40), no gene assigned.
- GDP + Phosphoenolpyruvate -> Pyruvate + GTP in the cytosol. GTP:pyruvate O2-phosphotransferase (EC 2.7.1.40), no gene assigned.
- ATP + IDP <-> ADP + ITP in the cytosol. ATP:nucleoside-diphosphate phosphatransferase (EC 2.7.4.6), no gene assigned.
- H2O + ITP -> PPi + IMP in the cytosol. Inosine 5'-triphosphate pyrophosphohydrolase (EC 3.6.1.8, 3.6.1.19), no gene assigned.
- H2O + ADPribose -> AMP + ribose-5-phosphate in the cytosol. ADPribose ribophosphohydrolase (EC 3.6.1.13), no gene assigned.
- H2O + L-Glutamine + PRPP -> PPi + L-Glutamate + 5-Phosphoribosylamine in the cytosol. 5-Phosphoribosylamine:pyrophosphate phosphoribosyltransferase (EC 2.4.2.14), no gene assigned.
- ATP + Glycine + 5-Phosphoribosylamine -> ADP + Phosphate + H+ + GAR in the cytosol. 5-Phospho-D-ribosylamine:glycine ligase (ADP-forming) (EC 6.3.4.13), no gene assigned.
- 10-Formyltetrahydrofolate + GAR -> H+ + Tetrahydrofolate + N-Formyl-GAR in the cytosol. 10-Formyltetrahydrofolate:5'-phosphoribosylglycinamide (EC 2.1.2.2), no gene assigned.
- H2O + ATP + L-Glutamine + N-Formyl-GAR -> ADP + Phosphate + L-Glutamate + H+ + 5'-Phosphoribosylformylglycinamidine in the cytosol. 5'-Phosphoribosylformylglycinamide:L-glutamine amido-ligase (EC 6.3.5.3), no gene assigned.
- ATP + 5'-Phosphoribosylformylglycinamidine <-> ADP + Phosphate + H+ + AIR in the cytosol. 2-(Formamido)-N1-(5-phosphoribosyl)acetamidine cyclo-ligase (EC 6.3.3.1), no gene assigned.
- H+ + 5'-Phosphoribosyl-4-carboxy-5-aminoimidazole <-> CO2 + AIR in the cytosol. 1-(5-Phospho-D-ribosyl)-5-amino-4-imidazolecarboxylate carboxy-lyase (EC 4.1.1.21), no gene assigned.
- H2O + 2 H+ + Allantoate -> CO2 + NH3 + Ureidoglycine in the cytosol. allantoate amidinohydrolase (decarboxylating) (EC 3.5.3.9), no gene assigned.
- H2O + XTP -> PPi + XMP in the cytosol. XTP pyrophosphohydrolase (EC 3.6.1.19), no gene assigned.
- ATP + dIDP <-> ADP + dITP in the cytosol. ATP:nucleoside-diphosphate phosphatransferase (EC 2.7.4.6), no gene assigned.
- H2O + dITP -> PPi + dIMP in the cytosol. 2'-Deoxyinosine-5'-triphosphate pyrophosphohydrolase (EC 3.6.1.19), no gene assigned.
- H2O + 2',3'-Cyclic AMP -> 3'-AMP in the cytosol. 2',3'-Cyclic AMP 3'-nucleotidohydrolase (EC 3.1.4.16), no gene assigned.
- H2O + 3'-AMP -> Phosphate + H+ + Adenosine in the cytosol. 3'-Adenosine monophosphate phosphohydrolase (EC 3.1.3.6), no gene assigned.
- ATP + L-Aspartate + 5'-Phosphoribosyl-4-carboxy-5-aminoimidazole -> ADP + Phosphate + 2 H+ + SAICAR in the cytosol. 1-(5-Phosphoribosyl)-5-amino-4-carboxyimidazole:L-aspartate ligase (EC 6.3.2.6), no gene assigned.
- H2O + 2',3'-Cyclic GMP -> Gp in the cytosol. 2',3'-Cyclic GMP 3'-nucleotidohydrolase (EC 3.1.4.16), no gene assigned.
- H2O + Gp -> Phosphate + H+ + Guanosine in the cytosol. Guanosine 3'-phosphate phosphohydrolase (EC 3.1.3.6), no gene assigned.
- 5'-Phosphoribosyl-4-carboxy-5-aminoimidazole -> H+ + 5-phosphoribosyl-5-carboxyaminoimidazole in the cytosol. 5-carboxyamino-1-(5-phospho-D-ribosyl)imidazole carboxymutase (EC 5.4.99.18), no gene assigned.
- GDP + trdrd -> H2O + dGDP + trdox in the cytosol. Ribonucleotide reductase: GDP (EC 1.17.4.1), no gene assigned.
- ATP + dGDP <-> ADP + dGTP in the cytosol. ATP:nucleoside-diphosphate phosphatransferase (EC 2.7.4.6), no gene assigned.
- H2O + dGTP -> PPi + dGMP in the cytosol. 2'-Deoxyguanosine 5'-triphosphate pyrophosphohydrolase (EC 3.6.1.19), no gene assigned.
- H2O + dGMP -> Phosphate + H+ + Deoxyguanosine in the cytosol. 2'-Deoxyguanosine 5'-monophosphate phosphohydrolase (EC 3.1.3.5, 3.1.3.5), no gene assigned.
- H+ + Deoxyguanosine + Triphosphate -> H2O + dGTP in the cytosol. dGTP triphosphohydrolase (EC 3.1.5.1), no gene assigned.
- ATP + dGMP <-> ADP + dGDP in the cytosol. ATP:(d)GMP phosphotransferase (EC 2.7.4.12, 2.7.4.8), no gene assigned.
- Phosphoenolpyruvate + dGDP -> Pyruvate + dGTP in the cytosol. dATP:pyruvate O2-phosphotransferase (EC 2.7.1.40), no gene assigned.
- GTP + trdrd -> H2O + dGTP + trdox in the cytosol. Ribonucleotide reductase: GTP (EC 1.17.4.2), no gene assigned.
- NADH + H+ + Oxalurate -> NAD + Ureidoglycolate in the cytosol. (S)-Ureidoglycolate:NAD+ oxidoreductase (EC 1.1.1.154), no gene assigned.
- NADP + Ureidoglycolate <-> NADPH + H+ + Oxalurate in the cytosol. (S)-Ureidoglycolate:NADP+ oxidoreductase (EC 1.1.1.154), no gene assigned.

Subsystem: Purine metabolism